Riboflavin metabolism in an organism or community that the file does not name
Subsystem of GCF_001422545 (apachecolab/GEM-Generation-Pipeline), a genome-scale metabolic model of an organism or community that the file does not name. It holds 3 reactions and 4 genes.
The model file names no subsystems; reactions are grouped by the subsystem or pathway that their identifiers have in BiGG, VMH, KEGG or MetaCyc, so a group may be only a fragment of its pathway.

1. Acid phosphatase (FMN), EC 3.1.3.102, 3.1.3.2
   FMN C17H19N4O9P + H2O -> Phosphate + Riboflavin C17H20N4O6  (cytosol)
   Genes: WP_056848607.1 or WP_235527250.1

2. GTP cyclohydrolase II
   GTP + 3 H2O -> 2 5 Diamino 6 hydroxy 4 5 phosphoribosylamino pyrimidine + Formate + 2 H+ + Diphosphate  (cytosol)
   Genes: WP_056851522.1

3. Diaminohydroxyphosphoribosylaminopyrimidine deaminase
   2 5 Diamino 6 hydroxy 4 5 phosphoribosylamino pyrimidine + H2O + H+ -> 5-Amino-6-(5'-phosphoribosylamino)uracil + Ammonium  (cytosol)
   Genes: WP_235527282.1

Genes: WP_056848607.1, WP_235527250.1, WP_235527282.1, WP_056851522.1